Nucleotide interconversion in Lachnospira nov ERR1022391
Subsystem of AGORA2 Lachnospira nov ERR1022391, a genome-scale metabolic model of Lachnospira nov ERR1022391, version 2.01. It holds 34 reactions and 24 genes.
Reactions are grouped by the subsystem they have in other AGORA2 strains.

1. Adenylate Kinase, EC 2.7.4.3
   AMP + ATP <-> 2 ADP  (cytoplasm)
   Genes: ERR1022391.contigs.RAST.CDS.2591

2. ADPribose Diphosphatase, EC 3.6.1.13
   ADPribose + Water -> AMP + 2 proton + alpha-D-Ribose 5-phosphate  (cytoplasm)
   Genes: ERR1022391.contigs.RAST.CDS.2202 or ERR1022391.contigs.RAST.CDS.3111 or ERR1022391.contigs.RAST.CDS.118

3. Adenylosuccinate Synthase, EC 6.3.4.4
   L-aspartate + GTP + IMP -> N6-(1,2-Dicarboxyethyl)-AMP + GDP + 2 proton + hydrogenphosphate  (cytoplasm)
   Genes: ERR1022391.contigs.RAST.CDS.458 or ERR1022391.contigs.RAST.CDS.3171

4. 3, 5-Bisphosphate Nucleotidase, EC 3.1.3.7, 3.1.3.97
   Water + adenosine 3,5-bismonophosphate(4-) -> AMP + hydrogenphosphate  (cytoplasm)

5. ATPcytidine 5-Phosphotransferase, EC 2.7.1.213, 2.7.1.48
   ATP + Cytidine -> ADP + CMP + proton  (cytoplasm)
   Genes: ERR1022391.contigs.RAST.CDS.1548

6. cytidine kinase (GTP), EC 2.7.1.213, 2.7.1.48
   Cytidine + GTP -> CMP + GDP + proton  (cytoplasm)
   Genes: ERR1022391.contigs.RAST.CDS.1548

7. ITPcytidine 5-phosphotransferase, EC 2.7.4.14
   Cytidine + ITP(3-) -> CMP + proton + IDP(3-)  (cytoplasm)
   Genes: ERR1022391.contigs.RAST.CDS.146 or ERR1022391.contigs.RAST.CDS.2246 or ERR1022391.contigs.RAST.CDS.439 or ERR1022391.contigs.RAST.CDS.1493 or ERR1022391.contigs.RAST.CDS.2015

8. Cytidylate Kinase (CMP), EC 2.7.4.14, 2.7.4.25
   ATP + CMP <-> ADP + CDP  (cytoplasm)
   Genes: ERR1022391.contigs.RAST.CDS.146 or ERR1022391.contigs.RAST.CDS.2246 or ERR1022391.contigs.RAST.CDS.1493 or ERR1022391.contigs.RAST.CDS.439 or ERR1022391.contigs.RAST.CDS.2015

9. Nucleoside-Diphosphate Kinase (ATP:CDP), EC 2.7.4.6
   ATP + CDP <-> ADP + CTP  (cytoplasm)

10. ribonucleoside-triphosphate reductase (CTP), EC 1.17.4.2
   CTP + Reduced thioredoxin -> dCTP + Water + Oxidized thioredoxin  (cytoplasm)
   Genes: ERR1022391.contigs.RAST.CDS.674

11. Cytidylate Kinase (dCMP), EC 2.7.4.13, 2.7.4.14, 2.7.4.25
   ATP + dCMP <-> ADP + dCDP  (cytoplasm)
   Genes: ERR1022391.contigs.RAST.CDS.2246 or ERR1022391.contigs.RAST.CDS.146 or ERR1022391.contigs.RAST.CDS.2015 or ERR1022391.contigs.RAST.CDS.439 or ERR1022391.contigs.RAST.CDS.1493

12. Deoxyadenosine Deaminase, EC 3.5.4.4
   2-deoxyadenosine + Water + proton -> Deoxyinosine + Ammonium  (cytoplasm)
   Genes: ERR1022391.contigs.RAST.CDS.1349

13. Deoxyguanylate Kinase (dGMP:ATP), EC 2.7.4.12, 2.7.4.13, 2.7.4.8
   ATP + dGMP <-> ADP + dGDP  (cytoplasm)
   Genes: ERR1022391.contigs.RAST.CDS.99 or ERR1022391.contigs.RAST.CDS.2226

14. DTMP Kinase, EC 2.7.4.12, 2.7.4.13, 2.7.4.9
   ATP + dTMP -> ADP + dTDP  (cytoplasm)

15. Nucleoside-Diphosphate Kinase (ATP:dTDP), EC 2.7.4.6
   ATP + dTDP <-> ADP + dTTP  (cytoplasm)

16. Deoxyuridine Phosphorylase, EC 2.4.2.1, 2.4.2.2, 2.4.2.3, 2.4.2.4
   Deoxyuridine + hydrogenphosphate <-> 2-Deoxy-D-ribose 1-phosphate + uracil  (cytoplasm)
   Genes: ERR1022391.contigs.RAST.CDS.2051 or ERR1022391.contigs.RAST.CDS.2198

17. IMP Dehydrogenase, EC 1.1.1.205
   Water + IMP + Nicotinamide adenine dinucleotide -> proton + Nicotinamide adenine dinucleotide - reduced + Xanthosine 5-phosphate  (cytoplasm)
   Genes: ERR1022391.contigs.RAST.CDS.3144

18. GMP Synthase, EC 6.3.5.2
   ATP + L-glutamine + Water + Xanthosine 5-phosphate -> AMP + L-glutamate + GMP + 2 proton + Diphosphate  (cytoplasm)
   Genes: ERR1022391.contigs.RAST.CDS.1803

19. Guanylate Kinase (GMP:ATP), EC 2.7.4.8
   ATP + GMP <-> ADP + GDP  (cytoplasm)
   Genes: ERR1022391.contigs.RAST.CDS.2226 or ERR1022391.contigs.RAST.CDS.99

20. guanylate kinase (GMPdATP), EC 2.7.4.8
   dATP + GMP <-> dADP + GDP  (cytoplasm)
   Genes: ERR1022391.contigs.RAST.CDS.99 or ERR1022391.contigs.RAST.CDS.2226

21. ATP:AMP Phosphotransferase Ec:2.7.4.11
   ATP + dAMP(2-) <-> ADP + dADP  (cytoplasm)
   Genes: ERR1022391.contigs.RAST.CDS.2591

22. Nucleoside-Diphosphate Kinase (ATP:GDP), EC 2.7.4.6
   ATP + GDP <-> ADP + GTP  (cytoplasm)

23. Nucleoside-Diphosphate Kinase (ATP:UDP), EC 2.7.4.6
   ATP + UDP <-> ADP + UTP  (cytoplasm)

24. CTP Synthase (NH3), EC 6.3.4.2
   ATP + Ammonium + UTP -> ADP + CTP + 2 proton + hydrogenphosphate  (cytoplasm)
   Genes: ERR1022391.contigs.RAST.CDS.1691

25. UTPcytidine 5-phosphotransferase, EC 2.7.1.48
   Cytidine + UTP -> CMP + proton + UDP  (cytoplasm)
   Genes: ERR1022391.contigs.RAST.CDS.1548

26. ribonucleoside-triphosphate reductase (UTP), EC 1.17.4.2
   Reduced thioredoxin + UTP -> dUTP + Water + Oxidized thioredoxin  (cytoplasm)
   Genes: ERR1022391.contigs.RAST.CDS.674

27. Purine-Nucleoside Phosphorylase (Adenosine), EC 2.4.2.1
   Adenosine + hydrogenphosphate <-> Adenine + alpha-D-Ribose 1-phosphate  (cytoplasm)
   Genes: ERR1022391.contigs.RAST.CDS.2051

28. Purine-Nucleoside Phosphorylase (Xanthosine), EC 2.4.2.-, 2.4.2.1
   hydrogenphosphate + xanthosine <-> alpha-D-Ribose 1-phosphate + Xanthine  (cytoplasm)
   Genes: ERR1022391.contigs.RAST.CDS.2051

29. ribonucleoside-triphosphate reductase (ATP), EC 1.17.4.2
   ATP + Reduced thioredoxin -> dATP + Water + Oxidized thioredoxin  (cytoplasm)
   Genes: ERR1022391.contigs.RAST.CDS.674

30. ribonucleoside-triphosphate reductase (GTP), EC 1.17.4.2
   GTP + Reduced thioredoxin -> dGTP + Water + Oxidized thioredoxin  (cytoplasm)
   Genes: ERR1022391.contigs.RAST.CDS.674

31. Nucleoside triphosphate tripolyhydrolase, EC 3.1.5.1
   dGTP + Water -> Deoxyguanosine + triphosphate(5-)  (cytoplasm)
   Genes: ERR1022391.contigs.RAST.CDS.1552

32. adenylate kinase (Inorganic triphosphate), EC 2.7.4.3
   AMP + triphosphate(5-) <-> ADP + Diphosphate  (cytoplasm)
   Genes: ERR1022391.contigs.RAST.CDS.2591

33. Sulfate Adenylyltransferase, EC 2.7.7.4
   ATP + proton + sulfate -> 5-adenylyl sulfate(2-) + Diphosphate  (cytoplasm)
   Genes: ERR1022391.contigs.RAST.CDS.873 or ERR1022391.contigs.RAST.CDS.874

34. UMP Kinase, EC 2.7.4.14, 2.7.4.22, 2.7.4.4
   ATP + UMP <-> ADP + UDP  (cytoplasm)